Cell wall biosynthesis in Streptococcus mutans TCI 123
Subsystem of AGORA2 Streptococcus mutans TCI 123, a genome-scale metabolic model of Streptococcus mutans TCI 123, version 2.01. It holds 60 reactions and 32 genes.

1. R07384 (CDPEAS)
   CMP + 2 H+ + Plasmenylethanolamine ⇌ 1-Alkenyl-2-acylglycerol + CDP-ethanolamine(1-)  (cytosol)
   Genes: WP_019321187.1 or K73_RS0102045
   MetaNetX MNXR17268

2. CDP-glycerol polyglycerophosphate glycerophosphotransferase (CDPGLYCGPT)
   N-Acetyl-beta-D-mannosaminyl-1,4-N-acetyl-D- glucosaminyldiphosphoundecaprenol + 45 CDPglycerol ⇌ 45 CMP + 45 H+ + Prenol-45n teichoic acid  (cytosol)
   MetaNetX MNXR28650

3. D-alanine-polyphosphoribitol ligase (ALAPGPL)
   45 D-alanine + 45 ATP + Prenol-45n teichoic acid → 45 AMP + 45 H2O + 45 Diphosphate + Prenol-45n teichoic acid-alanine substituted  (cytosol)
   Genes: K73_RS0107610 and K73_RS0107600 and (K73_RS0107605 or dltC [WP_002262584.1]) and K73_RS0107615
   MetaNetX MNXR28649

4. Teichoic acid D-alanine substituted export (TECAAE)
   Peptidoglycan polymer (n-1 subunits) + Prenol-45n teichoic acid-alanine substituted ⇌ glycerol teichoic acid (n=45), linked, D-ala substituted + Undecaprenyl phosphate  (cytosol)
   MetaNetX MNXR28654

5. UDP-N-acetylglucosamine:undecaprenylphosphate N-acetylglucosamine -1-phosphate transferase (ACGAMT), EC 2.7.8.33
   UDP-N-acetyl-alpha-D-glucosamine(2-) + Undecaprenyl phosphate → UMP + Undecaprenyl diphospho N-acetyl-glucosamine  (cytosol)
   Genes: K73_RS0101070
   MetaNetX MNXR81467

6. Minor teichoic acid synthesis (n=30) (TECA4S)
   H2O + 30 UDP-N-acetyl-D-galactosamine(2-) + 30 UDPglucose ⇌ minor teichoic acid (acetylgalactosamine glucose phosphate, n=30) + 30 UDP + 30 UMP  (cytosol)
   MetaNetX MNXR84311

7. phospho-N-acetylmuramoyl-pentapeptide-transferase (gamma-glutamate) (PAPPT2), EC 2.7.8.13
   UDP-N-acetylmuramoyl-L-alanyl-gamma-D-glutamyl-L-lysyl-D-alanyl-D-alanine + Undecaprenyl phosphate → Undecaprenyl-diphospho-N-acetylmuramoyl-L-alanyl-gamma-D-glutamyl-L-lysyl-D-alanyl-D-alanine + UMP  (cytosol)
   Genes: K73_RS0102045 or WP_019321187.1
   MetaNetX MNXR55822

8. UDP-N-acetylglucosamine-N-acetylmuramyl-(pentapeptide)pyrophosphoryl-undecaprenol N-acetylglucosamine transferase (UAGPT2), EC 2.4.1.227
   Undecaprenyl-diphospho-N-acetylmuramoyl-L-alanyl-gamma-D-glutamyl-L-lysyl-D-alanyl-D-alanine + UDP-N-acetyl-alpha-D-glucosamine(2-) → H+ + Undecaprenyl-diphospho-N-acetylmuramoyl-(N-acetylglucosamine)-L-alanyl-gamma-D-glutamyl-L-lysyl-D-alanyl-D-alanine + UDP  (cytosol)
   Genes: K73_RS0102475 or WP_002266313.1
   MetaNetX MNXR55984

9. glutamine synthetase (uaaGgla) (GLNSP2), EC 6.3.1.2
   ATP + Ammonium + Undecaprenyl-diphospho-N-acetylmuramoyl-(N-acetylglucosamine)-L-alanyl-gamma-D-glutamyl-L-lysyl-D-alanyl-D-alanine → ADP + H+ + phosphate + Undecaprenyl-diphospho-N-acetylmuramoyl-(N-acetylglucosamine)-L-alanyl-D-isoglutaminyl-L-lysyl-D-alanyl-D-alanine  (cytosol)
   Genes: K73_RS0101645
   MetaNetX MNXR83020

10. phospho-N-acetylmuramoyl-pentapeptide-transferase (meso-2,6-diaminopimelate) (PAPPT3), EC 2.7.8.13
   Undecaprenyl phosphate + UDP-N-acetylmuramoyl-L-alanyl-D-glutamyl-meso-2,6-diaminopimeloyl-D-alanyl-D-alanine → Undecaprenyl-diphospho-N-acetylmuramoyl-L-alanyl-D-glutamyl-meso-2,6-diaminopimeloyl-D-alanyl-D-alanine + UMP  (cytosol)
   Genes: K73_RS0102045 or WP_019321187.1
   MetaNetX MNXR4101

11. UDP-N-acetylglucosamine-N-acetylmuramyl-(pentapeptide)pyrophosphoryl-undecaprenol N-acetylglucosamine transferase (UAGPT3), EC 2.4.1.227
   UDP-N-acetyl-alpha-D-glucosamine(2-) + Undecaprenyl-diphospho-N-acetylmuramoyl-L-alanyl-D-glutamyl-meso-2,6-diaminopimeloyl-D-alanyl-D-alanine → H+ + Undecaprenyl-diphospho-N-acetylmuramoyl-(N-acetylglucosamine)-L-ala-D-glu-meso-2,6-diaminopimeloyl-D-ala-D-ala + UDP  (cytosol)
   Genes: WP_002266313.1 or K73_RS0102475
   MetaNetX MNXR55985

12. glutamine synthetase (uaagmda) (GLNSP3), EC 6.3.1.2
   ATP + Ammonium + Undecaprenyl-diphospho-N-acetylmuramoyl-(N-acetylglucosamine)-L-ala-D-glu-meso-2,6-diaminopimeloyl-D-ala-D-ala → ADP + H+ + phosphate + Undecaprenyl-diphospho-N-acetylmuramoyl-(N-acetylglucosamine)-L-alanyl-D-glutaminyl-meso-2,6-diaminopimeloyl-D-alanyl-D-alanine  (cytosol)
   Genes: K73_RS0101645
   MetaNetX MNXR83021

13. Peptidoglycan subunit synthesis (PEPGLY)
   Peptidoglycan polymer (n-1 subunits) + H+ + Undecaprenyl-diphospho-N-acetylmuramoyl-(N-acetylglucosamine)-L-ala-D-glu-meso-2,6-diaminopimeloyl-D-ala-D-ala → Peptidoglycan polymer (n subunits) + CO2 + Undecaprenyl diphosphate  (cytosol)
   Genes: K73_RS0102095 or K73_RS0108875 or K73_RS0108685
   MetaNetX MNXR67415

14. undecaprenyl-diphosphatase (UDCPDP), EC 3.6.1.27
   H2O + Undecaprenyl diphosphate → H+ + phosphate + Undecaprenyl phosphate  (cytosol)
   Genes: K73_RS0101060 or WP_002270787.1
   MetaNetX MNXR55989

15. Teichoic acid glucose substituted export (TECAGE)
   Peptidoglycan polymer (n-1 subunits) + Prenol-45n teichoic acid-glucose substituted ⇌ glycerol teichoic acid (n=45), linked, glucose substituted + Undecaprenyl phosphate  (cytosol)
   MetaNetX MNXR28653

16. Teichoic acid unsubstituted export (TECAUE)
   Peptidoglycan polymer (n-1 subunits) + Prenol-45n teichoic acid ⇌ glycerol teichoic acid (n=45), linked, unsubstituted + Undecaprenyl phosphate  (cytosol)
   MetaNetX MNXR28652

17. Polyglycerol-phosphate alpha-glucosyltransferase (PGPGT)
   Prenol-45n teichoic acid + 45 UDPglucose ⇌ 45 H+ + Prenol-45n teichoic acid-glucose substituted + 45 UDP  (cytosol)
   MetaNetX MNXR80491

18. Ethanolamine ammonia-lyase (ETHAAL), EC 4.3.1.7
   Ethanolamine → Acetaldehyde + Ammonium  (cytosol)
   Genes: WP_002282298.1 or K73_RS0100265
   Rhea 15316; KEGG R00749; MetaNetX MNXR97968

19. glucosamine-1-phosphate N-acetyltransferase (G1PACT), EC 2.3.1.157
   Acetyl-CoA + D-Glucosamine 1-phosphate → N-Acetyl-D-glucosamine 1-phosphate + CoA + H+  (cytosol)
   Genes: K73_RS0107350 and K73_RS0107350
   MetaNetX MNXR2417

20. glutamine synthetase (uaaAgld) (GLNSP1), EC 6.3.1.2
   ATP + Ammonium + Undecaprenyl-diphospho-N-acetylmuramoyl-(N-acetylglucosamine)-L-alanyl-D-glutamyl-L-lysyl-D-alanyl-D-alanine → ADP + H+ + phosphate + Undecaprenyl-diphospho-N-acetylmuramoyl-(N-acetylglucosamine)-L-alanyl-D-glutaminyl-L-lysyl-D-alanyl-D-alanine  (cytosol)
   Genes: K73_RS0101645
   MetaNetX MNXR83019

21. Hexadecanoyl(palmitoyl)-glycerol-3-phosphate O-acyltransferase (HDG3PACT)
   Glycerol 3-phosphate + fa6coa,Iso-C16:0 CoA Isohexadecanoyl-CoA ⇌ 1-hexadecanoyl-sn-glycerol 3-phosphate + CoA  (cytosol)
   Genes: WP_019319713.1 or (K73_RS0100155 and K73_RS0105490)
   MetaNetX MNXR80496

22. isoheptadecanoyl-UDP-glucosyltransferase (monoglucosyl) (IHDUDPMG)
   1,2-Diisoheptadecanoyl-sn-glycerol + UDPglucose ⇌ H+ + Monoglucosyl-1,2 diisoheptadecanoylglycerol + UDP  (cytosol)
   MetaNetX MNXR80528

23. isoheptadecanoyl-UDP-glucosyltransferase (diglucosyl) (IHDUDPG)
   Monoglucosyl-1,2 diisoheptadecanoylglycerol + UDPglucose ⇌ Diglucosyl-1,2 diisoheptadecanoylglycerol + H+ + UDP  (cytosol)
   MetaNetX MNXR80519

24. isoheptadecanoyl-lipoteichoic acid synthesis (n=24), linked, unsubstituted (TECA1SI17), EC 2.7.8.12
   24 CDPglycerol + Diglucosyl-1,2 diisoheptadecanoylglycerol ⇌ 24 CMP + 24 H+ + Isoheptadecanoyllipoteichoic acid (n=24), linked, unsubstituted  (cytosol)
   MetaNetX MNXR28749

25. Isoheptadecanoyl-lipoteichoic acid synthesis n=24 linked glucose substituted (TECA2SI17)
   Isoheptadecanoyllipoteichoic acid (n=24), linked, unsubstituted + 24 UDPglucose ⇌ 24 H+ + Isoheptadecanoyllipoteichoic acid (n=24), linked, glucose substituted + 24 UDP  (cytosol)
   MetaNetX MNXR80537

26. Isoheptadecanoyl-lipoteichoic acid synthesis n=24 unlinked D-alanine substituted (TECA3SI17)
   24 D-alanine + 24 ATP + Isoheptadecanoyllipoteichoic acid (n=24), linked, unsubstituted → 24 AMP + 24 H2O + Isoheptadecanoyllipoteichoic acid (n=24), linked, D-alanine substituted + 24 Diphosphate  (cytosol)
   Genes: K73_RS0107600
   MetaNetX MNXR28776

27. isoheptadecanoyl-lipoteichoic acid synthesis (n=24), linked, N-acetylglucosamine substituted (TECA5SI17), EC 2.7.8.-
   Isoheptadecanoyllipoteichoic acid (n=24), linked, unsubstituted + 24 UDP-N-acetyl-alpha-D-glucosamine(2-) ⇌ 24 H+ + Isoheptadecanoyllipoteichoic acid (n=24), linked, N-acetyl-D-glucosamine + 24 UDP  (cytosol)
   Genes: K73_RS0101070
   MetaNetX MNXR67457

28. phosphoglucosamine mutase (PGAMT), EC 5.4.2.10
   D-Glucosamine 1-phosphate ⇌ D-Glucosamine 6-phosphate  (cytosol)
   MetaNetX MNXR4183

29. Stearoyl-glycerol-3-phosphate O-acyltransferase (SGAT)
   Glycerol 3-phosphate + Stearoyl-CoA (n-C18:0CoA) → 1-octadecanoyl-sn-glycerol 3-phosphate + CoA  (cytosol)
   Genes: WP_019319713.1 or (K73_RS0105490 and K73_RS0100155)
   MetaNetX MNXR92341

30. Stearoyl-UDP-glucosyltransferase monoglucosyl (SUDPMGT)
   1,2-Diacyl-sn-glycerol (dioctadecanoyl, n-C18:0) + UDPglucose → H+ + Monoglucosyl-1,2 distearoylglycerol + UDP  (cytosol)
   MetaNetX MNXR94335

31. Stearoyl-UDP-glucosyltransferase diglucosyl (SUDPDGT)
   Monoglucosyl-1,2 distearoylglycerol + UDPglucose → Diglucosyl-1,2 distearoylglycerol + H+ + UDP  (cytosol)
   MetaNetX MNXR80518

32. stearoyl-lipoteichoic acid synthesis (n=24), linked, unsubstituted (TECA1S180), EC 2.7.8.12
   24 CDPglycerol + Diglucosyl-1,2 distearoylglycerol ⇌ 24 CMP + 24 H+ + Stearoyllipoteichoic acid (n=24), linked, unsubstituted  (cytosol)
   MetaNetX MNXR28748

33. Stearoyl-lipoteichoic acsd synthesis n=24 linked glucose substituted (TECA2S180)
   Stearoyllipoteichoic acid (n=24), linked, unsubstituted + 24 UDPglucose ⇌ 24 H+ + Stearoyllipoteichoic acid (n=24), linked, glucose substituted + 24 UDP  (cytosol)
   MetaNetX MNXR80536

34. Stearoyl-lipoteichoic acid synthesis n=24 unlinked D-alanine substituted (TECA3S180)
   24 D-alanine + 24 ATP + Stearoyllipoteichoic acid (n=24), linked, unsubstituted → 24 AMP + 24 H2O + 24 Diphosphate + Stearoyllipoteichoic acid (n=24), linked, D-alanine substituted  (cytosol)
   Genes: K73_RS0107600
   MetaNetX MNXR28775

35. stearoyl-lipoteichoic acid synthesis (n=24), linked, N-acetylglucosamine substituted (TECA5S180), EC 2.7.8.-
   Stearoyllipoteichoic acid (n=24), linked, unsubstituted + 24 UDP-N-acetyl-alpha-D-glucosamine(2-) ⇌ 24 H+ + Stearoyllipoteichoic acid (n=24), linked, N-acetyl-D-glucosamine + 24 UDP  (cytosol)
   Genes: K73_RS0101070
   MetaNetX MNXR67456

36. Tetradecanoyl-CoA(myristoyl)-glycerol-3-phosphate O-acyltransferase (TDG3PACT)
   Glycerol 3-phosphate + Tetradecanoyl-CoA (n-C14:0CoA) ⇌ 1-tetradecanoyl-sn-glycerol 3-phosphate + CoA  (cytosol)
   Genes: WP_019319713.1 or (K73_RS0100155 and K73_RS0105490)
   MetaNetX MNXR28660

37. DTDP-4-Dehydrorhamnose 3, 5-Epimerase (TDPDRE), EC 5.1.3.13
   dTDP-4-dehydro-6-deoxy-alpha-D-glucose(2-) → dTDP-4-dehydro-6-deoxy-L-mannose(2-)  (cytosol)
   Genes: WP_019321296.1 or K73_RS0106540
   MetaNetX MNXR74752

38. anteisoheptadecanoyl-lipoteichoic acid synthesis (n=24), linked, unsubstituted (TECA1SAI17), EC 2.7.8.12
   24 CDPglycerol + Diglucosyl-1,2 dianteisoheptadecanoylglycerol ⇌ Anteisoheptadecanoyllipoteichoic acid (n=24), linked, unsubstituted + 24 CMP + 24 H+  (cytosol)
   MetaNetX MNXR28750

39. Anteisoheptadecanoyl-lipoteichoic acid synthesis n=24 linked glucose substituted (TECA2SAI17)
   Anteisoheptadecanoyllipoteichoic acid (n=24), linked, unsubstituted + 24 UDPglucose ⇌ Anteisoheptadecanoyllipoteichoic acid (n=24), linked, glucose substituted + 24 H+ + 24 UDP  (cytosol)
   MetaNetX MNXR80538

40. Anteisoheptadecanoyl-lipoteichoic acid synthesis n=24 unlinked D-alanine substituted (TECA3SAI17)
   Anteisoheptadecanoyllipoteichoic acid (n=24), linked, unsubstituted + 24 D-alanine + 24 ATP → Anteisoheptadecanoyllipoteichoic acid (n=24), linked, D-alanine substituted + 24 AMP + 24 H2O + 24 Diphosphate  (cytosol)
   Genes: K73_RS0107600
   MetaNetX MNXR28777

41. anteisoheptadecanoyl-lipoteichoic acid synthesis (n=24), linked, N-acetylglucosamine substituted (TECA5SAI17), EC 2.7.8.-
   Anteisoheptadecanoyllipoteichoic acid (n=24), linked, unsubstituted + 24 UDP-N-acetyl-alpha-D-glucosamine(2-) ⇌ Anteisoheptadecanoyllipoteichoic acid (n=24), linked, N-acetyl-D-glucosamine + 24 H+ + 24 UDP  (cytosol)
   Genes: K73_RS0101070
   MetaNetX MNXR67458

42. Myristoyl-lipoteichoic acid synthesis n=24 unlinked D-alanine substituted (TECA3S140)
   24 D-alanine + 24 ATP + Myristoyllipoteichoic acid (n=24), linked, unsubstituted → 24 AMP + 24 H2O + Myristoyllipoteichoic acid (n=24), linked, D-alanine substituted + 24 Diphosphate  (cytosol)
   Genes: K73_RS0107600
   MetaNetX MNXR94336

43. Palmitoyl-lipoteichoic acid synthesis n=24 unlinked D-alanine substituted (TECA3S160)
   24 D-alanine + 24 ATP + Palmitoyllipoteichoic acid (n=24), linked, unsubstituted → 24 AMP + 24 H2O + Palmitoyllipoteichoic acid (n=24), linked, D-alanine substituted + 24 Diphosphate  (cytosol)
   Genes: K73_RS0107600
   MetaNetX MNXR28773

44. Anteisopentadecanoyl-lipoteichoic acid synthesis n=24 unlinked D-alanine substituted (TECA3SAI15)
   Anteisopentadecanoyllipoteichoic acid (n=24), linked, unsubstituted + 24 D-alanine + 24 ATP → Anteisopentadecanoyllipoteichoic acid (n=24), linked, D-alanine substituted + 24 AMP + 24 H2O + 24 Diphosphate  (cytosol)
   Genes: K73_RS0107600
   MetaNetX MNXR80543

45. Isotetradecanoyl-lipoteichoic acid synthesis n=24 unlinked D-alanine substituted (TECA3SI14)
   24 D-alanine + 24 ATP + Isotetradecanoyllipoteichoic acid (n=24), linked, unsubstituted → 24 AMP + 24 H2O + Isotetradecanoyllipoteichoic acid (n=24), linked, D-alanine substituted + 24 Diphosphate  (cytosol)
   Genes: K73_RS0107600
   MetaNetX MNXR28778

46. Isopentadecanoyl-lipoteichoic acid synthesis n=24 unlinked D-alanine substituted (TECA3SI15)
   24 D-alanine + 24 ATP + Isopentadecanoyllipoteichoic acid (n=24), linked, unsubstituted → 24 AMP + 24 H2O + Isopentadecanoyllipoteichoic acid (n=24), linked, D-alanine substituted + 24 Diphosphate  (cytosol)
   Genes: K73_RS0107600
   MetaNetX MNXR28779

47. Isohexadecanoyl-lipoteichoic acid synthesis n=24 unlinked D-alanine substituted (TECA3SI16)
   24 D-alanine + 24 ATP + Isohexadecanoyllipoteichoic acid (n=24), linked, unsubstituted → 24 AMP + 24 H2O + Isohexadecanoyllipoteichoic acid (n=24), linked, D-alanine substituted + 24 Diphosphate  (cytosol)
   Genes: K73_RS0107600
   MetaNetX MNXR28781

48. myristoyl-lipoteichoic acid synthesis (n=24), linked, N-acetylglucosamine substituted (TECA5S140), EC 2.7.8.-
   Myristoyllipoteichoic acid (n=24), linked, unsubstituted + 24 UDP-N-acetyl-alpha-D-glucosamine(2-) ⇌ 24 H+ + Myristoyllipoteichoic acid (n=24), linked, N-acetyl-D-glucosamine + 24 UDP  (cytosol)
   Genes: K73_RS0101070
   MetaNetX MNXR67455

49. palmitoyl-lipoteichoic acid synthesis (n=24), linked, N-acetylglucosamine substituted (TECA5S160), EC 2.7.8.-
   Palmitoyllipoteichoic acid (n=24), linked, unsubstituted + 24 UDP-N-acetyl-alpha-D-glucosamine(2-) ⇌ 24 H+ + Palmitoyllipoteichoic acid (n=24), linked, N-acetyl-D-glucosamine + 24 UDP  (cytosol)
   Genes: K73_RS0101070
   MetaNetX MNXR67454

50. anteisopentadecanoyl-lipoteichoic acid synthesis (n=24), linked, N-acetylglucosamine substituted (TECA5SAI15), EC 2.7.8.-
   Anteisopentadecanoyllipoteichoic acid (n=24), linked, unsubstituted + 24 UDP-N-acetyl-alpha-D-glucosamine(2-) ⇌ Anteisopentadecanoyllipoteichoic acid (n=24), linked, N-acetyl-D-glucosamine + 24 H+ + 24 UDP  (cytosol)
   Genes: K73_RS0101070
   MetaNetX MNXR67461

51. isotetradecanoyl-lipoteichoic acid synthesis (n=24), linked, N-acetylglucosamine substituted (TECA5SI14), EC 2.7.8.-
   Isotetradecanoyllipoteichoic acid (n=24), linked, unsubstituted + 24 UDP-N-acetyl-alpha-D-glucosamine(2-) ⇌ 24 H+ + Isotetradecanoyllipoteichoic acid (n=24), linked, N-acetyl-D-glucosamine + 24 UDP  (cytosol)
   Genes: K73_RS0101070
   MetaNetX MNXR67459

52. isopentadecanoyl-lipoteichoic acid synthesis (n=24), linked, N-acetylglucosamine substituted (TECA5SI15), EC 2.7.8.-
   Isopentadecanoyllipoteichoic acid (n=24), linked, unsubstituted + 24 UDP-N-acetyl-alpha-D-glucosamine(2-) ⇌ 24 H+ + Isopentadecanoyllipoteichoic acid (n=24), linked, N-acetyl-D-glucosamine + 24 UDP  (cytosol)
   Genes: K73_RS0101070
   MetaNetX MNXR67460

53. isohexadecanoyl-lipoteichoic acid synthesis (n=24), linked, N-acetylglucosamine substituted (TECA5SI16), EC 2.7.8.-
   Isohexadecanoyllipoteichoic acid (n=24), linked, unsubstituted + 24 UDP-N-acetyl-alpha-D-glucosamine(2-) ⇌ 24 H+ + Isohexadecanoyllipoteichoic acid (n=24), linked, N-acetyl-D-glucosamine + 24 UDP  (cytosol)
   Genes: K73_RS0101070
   MetaNetX MNXR67462

54. UDP-N-acetylenolpyruvoylglucosamine reductase (UAPGR), EC 1.1.1.158
   H+ + NADPH + UDP-N-acetyl-3-O-(1-carboxyvinyl)-D-glucosamine → NADP+ + UDP-N-acetylmuramate  (cytosol)
   Genes: WP_002266938.1 or K73_RS0104360
   MetaNetX MNXR55988

55. UDP-N-acetylmuramoyl-L-alanine synthetase (UAMAS), EC 6.3.2.8
   L-alanine + ATP + UDP-N-acetylmuramate → ADP + H+ + phosphate + UDP-N-acetylmuramoyl-L-alanine  (cytosol)
   Genes: K73_RS0107795
   MetaNetX MNXR55986

56. UDP-N-acetylmuramoyl-L-alanyl-D-glutamate synthetase (UAMAGS), EC 6.3.2.9
   ATP + D-Glutamate + UDP-N-acetylmuramoyl-L-alanine → ADP + H+ + phosphate + UDP-N-acetylmuramoyl-L-alanyl-D-glutamate  (cytosol)
   Genes: WP_002267350.1 or K73_RS0102470
   MetaNetX MNXR5205

57. UDP-N-acetylmuramoyl-L-alanyl-D-glutamate:L-lysine ligase (AMAGLL)
   ATP + L-lysine + UDP-N-acetylmuramoyl-L-alanyl-D-glutamate ⇌ ADP + H+ + phosphate + UDP-N-acetylmuramoyl-L-alanyl-alpha-D-glutamyl-L-lysine  (cytosol)
   Genes: WP_019319603.1 or K73_RS0101420

58. UDP-N-acetylmuramoyl-L-alanyl-D-glutamyl-meso-2,6-diaminopimelate synthetase (UAAGDS), EC 6.3.2.13
   meso-2,6-Diaminoheptanedioate + ATP + UDP-N-acetylmuramoyl-L-alanyl-D-glutamate → ADP + H+ + phosphate + UDP-N-acetylmuramoyl-L-alanyl-D-gamma-glutamyl-meso-2,6-diaminopimelate  (cytosol)
   MetaNetX MNXR5186

59. UDP-N-acetylmuramoyl-L-alanyl-D-glutamyl-meso-2,6-diaminopimeloyl-D-alanyl-D-alanine synthetase (UGMDDS), EC 6.3.2.15
   D-Alanyl-D-alanine + ATP + UDP-N-acetylmuramoyl-L-alanyl-D-gamma-glutamyl-meso-2,6-diaminopimelate → ADP + H+ + phosphate + UDP-N-acetylmuramoyl-L-alanyl-D-glutamyl-meso-2,6-diaminopimeloyl-D-alanyl-D-alanine  (cytosol)
   MetaNetX MNXR5251

60. Undecaprenyl diphosphate synthase (UDCPDPS), EC 2.5.1.31
   Farnesyl diphosphate + 8 Isopentenyl diphosphate → 8 Diphosphate + Undecaprenyl diphosphate  (cytosol)
   Genes: K73_RS0108055
   MetaNetX MNXR55990

Genes: K73_RS0101070, K73_RS0107610, K73_RS0107600, K73_RS0107605, dltC, K73_RS0107615, WP_019319603.1, K73_RS0101420, WP_019321187.1, K73_RS0102045, WP_002282298.1, K73_RS0100265, K73_RS0107350, K73_RS0101645, WP_019319713.1, K73_RS0100155, K73_RS0105490, K73_RS0102095, K73_RS0108875, K73_RS0108685, WP_019321296.1, K73_RS0106540, K73_RS0102475, WP_002266313.1, WP_002267350.1, K73_RS0102470, K73_RS0107795, WP_002266938.1, K73_RS0104360, K73_RS0101060, WP_002270787.1, K73_RS0108055